Taurine and hypotaurine metabolism - Yersinia pseudotuberculosis PB1/+ (serotype 1B)
KEGG pathway ypb00430
Organism: Yersinia pseudotuberculosis PB1/+ (serotype 1B) (Prokaryotes > Bacteria > Enterobacteria > Yersinia)
Projected from a reference pathway through KEGG orthologs, so not all of it need apply to this organism.
Class: Metabolism > Metabolism of other amino acids

Phosphate acetyltransferase-acetate kinase pathway, acetyl-CoA => acetate (module M00579, complete in this genome)
1. Acetyl-CoA <=> Acetyl phosphate. Acetyl-CoA + Orthophosphate <=> CoA + Acetyl phosphate (R00230, EC 2.3.1.8). Catalysed by phosphate acetyltransferase: YPTS_2692.
2. Acetyl phosphate <=> Acetate. ATP + Acetate <=> ADP + Acetyl phosphate (R00315, EC 2.7.2.1). Catalysed by acetate kinase: YPTS_2691.

Further reactions
  Taurine => 5-L-Glutamyl-taurine. (5-L-Glutamyl)-peptide + Taurine <=> Peptide + 5-L-Glutamyl-taurine (R01687, EC 2.3.2.2). Catalysed by gamma-glutamyltranspeptidase / glutathione hydrolase: YPTS_0965.
  Taurine => Aminoacetaldehyde + Sulfite. Taurine + 2-Oxoglutarate + Oxygen <=> Sulfite + Aminoacetaldehyde + Succinate + CO2 (R05320, EC 1.14.11.17). Catalysed by taurine dioxygenase: YPTS_3911.

Modules complete in this genome
  Phosphate acetyltransferase-acetate kinase pathway, acetyl-CoA => acetate (M00579)
